Fatty Acid Biosynthesis (SMP0437621)

Organism: Prevotella pallens ATCC 700821
Category: Metabolite Pathway / Metabolic
Propagated by homology from SMP0000919

Summary:
The fatty acid biosynthesis starts from acetyl-CoA reacting either with a holo-[acp] through a 3-oxoacyl-[acp] synthase 3 resulting in an acetyl-[acp] or react with hydrogen carbonate through an ATP driven acetyl-CoA carboxylase resulting in a malonyl-CoA. Malonyl-CoA reacts with a holo-acp] through a malonyl-CoA-ACP transacylase resulting in a malonyl-[acp]. This compound can react with a KASI protein resulting in an acetyl-[acp]. A malonyl-[acp] can also react with an acetyl-[acp] through KASI and KASII or with acetyl-CoA through a beta-ketoacyl-ACP synthase to produce an acetoacetyl-[acp]. An acetoacetyl-[acp] is also known as a 3-oxoacyl-[acp]. A 3-oxoacyl-[acp] is reduced through a NDPH mediated 3-oxoacyl-[acp] reductase resulting in a (3R)-3-hydroxyacyl-[acp] (R3 hydroxydecanoyl-[acp]) which can either join the fatty acid metabolism, be dehydrated by an 3R-hydroxymyristoyl-[acp] dehydratase to produce a trans-2-enoyl-[acp] or be dehydrated by a hydroxydecanoyl-[acp] to produce a trans-delta2 decenoyl-[acp]. Trans-2-enoyl-[acp] is reduced by a NADH driven enoyl-[acp] reductase resulting in a 2,3,4-saturated fatty acyl-[acp]. This product then reacts with malonyl-[acp] through KASI and KASII resulting in a holo-acyl carrier protein and a 3- oxoacyl-[acp]. Trans-delta2 decenoyl-[acp] reacts with a 3-hydroxydecanoyl-[acp] dehydrase producing a cis-delta 3-decenoyl-ACP. This product then reacts with KASI to produce a 3-oxo-cis-delta5-dodecenoyl-[acp], which in turn is reduced by a NADPH driven 3-oxoacyl-[acp] resulting in a 3R-hydroxy cis delta5-dodecenoyl-acp. This product is dehydrated by a (3R)-hydroxymyristoyl-[acp] dehydratase resulting in a trans-delta 3- cis-delta 5-dodecenoyl-[acp] which in turn is reduced by a NADH driven enoyl-[acp] reductase resulting in a cis-delta5-dodecenoyl-acp which becomes a metabolite of fatty acid metabolism